De Novo Triacylglycerol Biosynthesis TG(10:0/19:0/16:0) (SMP0104799, PW105840)

Organism: Rattus norvegicus
Category: Metabolite Pathway / Metabolic

Description
A triglyceride (TG, triacylglycerol, TAG, or triacylglyceride) is an ester derived from glycerol and three fatty acids. Triglycerides are the main constituents of body fat in humans and other animals, as well as vegetable fat. They are also present in the blood to enable the bidirectional transference of adipose fat and blood glucose from the liver, and are a major component of human skin oils (Wikipedia). De novo biosynthesis of triglycerides is also known as the phosphatidic acid pathway, and it is mainly associated with the liver and adipose tissue. All membrane-localized enzymes are coloured dark green in the image. First, dihydroxyacetone phosphate (or glycerone phosphate) from glycolysis is used by the cytosolic enzyme glycerol-3-phosphate dehydrogenase [NAD(+)] to synthesize sn-glycerol 3-phosphate. Second, the mitochondrial outer membrane enzyme glycerol-3-phosphate acyltransferase esterifies an acyl-group to the sn-1 position of sn-glycerol 3-phosphate to form 1-acyl-sn-glycerol 3-phosphate (lysophosphatidic acid or LPA). The next three steps are localized to the endoplasmic reticulum membrane. The enzyme 1-acyl-sn-glycerol-3-phosphate acyltransferase converts LPA into phosphatidic acid (1,2-diacyl-sn-glycerol 3-phosphate) by esterifying an acyl-group to the sn-2 position of the glycerol backbone. Next, magnesium-dependent phosphatidate phosphatase catalyzes the conversion of phosphatidic acid into diacylglycerol. Last, the enzyme diacylglycerol O-acyltransferase synthesizes triacylglycerol from diacylglycerol and a fatty acyl-CoA.

Reactions
1. NADH + Dihydroxyacetone phosphate + Hydrogen Ion => NAD + Glycerol 3-phosphate; catalysed by Glycerol-3-phosphate dehydrogenase [NAD(+)], cytoplasmic (Gpd1l)
2. Decanoyl-CoA + Glycerol 3-phosphate => Coenzyme A + LPA(10:0/0:0); catalysed by Glycerol-3-phosphate acyltransferase 2, mitochondrial (Gpat2)
3. Transport: LPA(10:0/0:0) [Mitochondrial Outer Membrane] => LPA(10:0/0:0) [Endoplasmic Reticulum Membrane]
4. Nonadecanoyl-CoA + LPA(10:0/0:0) => Coenzyme A + PA(10:0/19:0); catalysed by 1-acylglycerol-3-phosphate O-acyltransferase 1
5. Water + PA(10:0/19:0) => Phosphate + DG(10:0/19:0/0:0); catalysed by Lipin 2
6. Palmityl-CoA + DG(10:0/19:0/0:0) => Coenzyme A + TG(10:0/19:0/16:0); catalysed by Diacylglycerol O-acyltransferase (Dgat1)

Linked pathways
Glycolysis via Dihydroxyacetone phosphate

Proteins
Glycerol-3-phosphate dehydrogenase [NAD(+)] (Gpd1l, D3ZAP9); Glycerol-3-phosphate acyltransferase 2, mitochondrial (Gpat2, D3ZI76); 1-acylglycerol-3-phosphate O-acyltransferase 1; Lipin 2; Diacylglycerol O-acyltransferase 1 (Dgat1, Q9ERM3)

Metabolites
Coenzyme A; DG(10:0/19:0/0:0); Decanoyl-CoA; Dihydroxyacetone phosphate; Glycerol 3-phosphate; Hydrogen Ion; LPA(10:0/0:0); NAD; NADH; Nonadecanoyl-CoA; PA(10:0/19:0); Palmityl-CoA; Phosphate; TG(10:0/19:0/16:0); Water

References
PMID 15057822, PMID 22673903